Starch and sucrose metabolism in Limosilactobacillus mucosae
Subsystem of Lactobacillus mucosae DPC 6426 (Tjmoutinho/Lactobacillus), a genome-scale metabolic model of Limosilactobacillus mucosae. It holds 8 reactions and 6 genes.
The model file names no subsystems; reactions are grouped by the subsystem or pathway that their identifiers have in BiGG, VMH, KEGG or MetaCyc, so a group may be only a fragment of its pathway.

1. maltose glucohydrolase (rxn00022_c), EC 3.2.1.20
   H2O + Maltose => 2 D-Glucose  (cytosol)
   Genes: 97478_._11_._peg_._721

2. alpha,alpha-Trehalose:orthophosphate beta-D-glucosyltransferase (rxn01966_c), EC 2.4.1.64
   Phosphate + TRHL <=> D-Glucose + beta-D-Glucose 1-phosphate  (cytosol)
   Genes: 97478_._11_._peg_._885

3. Maltose:phosphate 1-beta-D-glucosyltransferase (rxn01132_c), EC 2.4.1.8
   Phosphate + Maltose <=> D-Glucose + beta-D-Glucose 1-phosphate  (cytosol)
   Genes: 97478_._11_._peg_._885

4. Dextrin 6-alpha-D-glucanohydrolase (rxn06094_c), EC 3.2.1.33
   H2O + Starch <=> D-Glucose + Amylose  (cytosol)
   Genes: 97478_._11_._peg_._1601

5. beta-D-Glucose 1-phosphate 1,6-phosphomutase (rxn01967_c), EC 5.4.2.6
   beta-D-Glucose 1-phosphate <=> beta-D-Glucose 6-phosphate  (cytosol)
   Genes: 97478_._11_._peg_._884 or 97478_._11_._peg_._884

6. cellobiose glucohydrolase (rxn00020_c), EC 3.2.1.21
   H2O + CELB => 2 beta-D-Glucose  (cytosol)
   Genes: 97478_._11_._peg_._190

7. cellobiose glucohydrolase (rxn00222_c), EC 3.2.1.21, 3.2.1.74
   H2O + CELB => 2 D-Glucose  (cytosol)
   Genes: 97478_._11_._peg_._190

8. sucrose:phosphate alpha-D-glucosyltransferase (rxn00577_c), EC 2.4.1.7
   Phosphate + Sucrose <=> D-Fructose + Glucose-1-phosphate  (cytosol)
   Genes: 97478_._11_._peg_._432